1496.3126.PATRIC.KEGGprot.bhi (csbl/cdifficile_diet_interactions): Galactose metabolism
Organism: an organism or community that the file does not name
13 reactions and 40 genes.
The model file names no subsystems; reactions are grouped by the subsystem or pathway that their identifiers have in BiGG, VMH, KEGG or MetaCyc, so a group may be only a fragment of its pathway.
Identifiers like cia:BEN51_10670 are KEGG genes, often of other species, which seem to stand in for this genome's matching genes.

1. Protein-N(pai)-phosphohistidine:sugar N(pai)-phosphotransferase (rxn15459_c), EC 2.7.1.69
   beta-Lactose + Protein N-pros-phosphohistidine <=> Lactose-6-phosphate + Protein histidine  (cytosol)
   Genes: cia:BEN51_10670 or lalw:BTM29_10595 or erm:EYR00_14535 or ssch:LH95_06740 or stb:SGPB_0908 or sll:SLITO_v1c06890 or str:Sterm_3458 or str:Sterm_3457 or lfm:LF20184_07460 or sscu:CEP64_06360 or san:gbs1330 or csb:CLSA_c41100 or roc:HF520_11835 or cbv:U729_2187 or sri:SELR_04240

2. Protein-N(pai)-phosphohistidine:sugar N(pai)-phosphotransferase (rxn06934_c), EC 2.7.1.69
   Dulcose + Protein N-pros-phosphohistidine <=> Galactitol 1-phosphate + Protein histidine  (cytosol)
   Genes: cdc:CD196_2135 or toc:Toce_1446 or cdf:CD630_22820 or cdf:CD630_23260 or cdc:CD196_0043 or cdf:CD630_00410 or cdc:CD196_2168 or cdc:CD196_0964 or cdc:CD196_2136 or cdc:CD196_2170 or cdf:CD630_00430

3. Protein-N(pai)-phosphohistidine:N-Acetyl-D-galactosamine N(pai)-phosphotransferase (rxn15728_c), EC 2.7.1.69
   N-Acetyl-beta-D-galactosamine + Protein N-pros-phosphohistidine <=> N-Acetyl-D-galactosamine 6-phosphate + Protein histidine  (cytosol)
   Genes: arf:AR1Y2_0555 or stea:C0679_02715

4. CTP:D-Tagatose 6-phosphate 1-phosphotransferase (rxn32803_c), EC 2.7.1.11
   D-Tagatose 6-phosphate + CTP <=> CDP + H+ + D-Tagatose 1,6-biphosphate  (cytosol)
   Genes: pdc:CDIF630_03359 or cdf:CD630_33950

5. D-Tagatose 1,6-Bisphosphate D-Glyceraldehyde-3-Phosphate-Lyase (Glycerone-Phosphate-Forming) (rxn00787_c), EC 4.1.2.40
   D-Tagatose 1,6-biphosphate <=> Glycerone-phosphate + Glyceraldehyde3-phosphate  (cytosol)
   Genes: lgo:JCM16774_0618 or cdc:CD196_2866 or cdc:CD196_3224

6. ITP:D-Tagatose 6-phosphate 1-phosphotransferase (rxn32571_c), EC 2.7.1.11
   ITP + D-Tagatose 6-phosphate <=> IDP + H+ + D-Tagatose 1,6-biphosphate  (cytosol)
   Genes: pdc:CDIF630_03359 or cdf:CD630_33950

7. UTP:D-Tagatose 6-phosphate 1-phosphotransferase (rxn32492_c), EC 2.7.1.11
   UTP + D-Tagatose 6-phosphate <=> UDP + H+ + D-Tagatose 1,6-biphosphate  (cytosol)
   Genes: pdc:CDIF630_03359 or cdf:CD630_33950

8. ATP:D-tagatose-6-phosphate 1-phosphotransferase (rxn33087_c), EC 2.7.1.11, 2.7.1.144, 2.7.1.56
   ATP + D-Tagatose 6-phosphate <=> ADP + H+ + D-Tagatose 1,6-biphosphate  (cytosol)
   Genes: pdc:CDIF630_03359 or cdf:CD630_33950 or cdc:CD196_3227 or cdf:CD630_31100

9. UDPglucose:alpha-D-galactose-1-phosphate uridylyltransferase (rxn00701_c), EC 2.7.7.12
   D-Galactose 1-phosphate + UDP-glucose <=> UDP-galactose + Glucose-1-phosphate  (cytosol)
   Genes: cdc:CD196_1203

10. 4-epimerase (rxn38829_c), EC 5.1.3.2
   UDP-glucose <=> UDP-galactose  (cytosol)
   Genes: cdc:CD196_2555

11. Sucrose Alpha-Glucohydrolase (rxn33488_c), EC 3.2.1.10, 3.2.1.20, 3.2.1.26
   H2O + Sucrose <=> D-Fructose + ALPHA-D-GLUCOSE  (cytosol)
   Genes: bif:N288_07385 or cdc:CD196_0424 or bcoh:BC6307_05690

12. Stachyose Fructohydrolase (rxn33560_c), EC 3.2.1.26
   Stachyose + H2O <=> Manninotriose + D-Fructose  (cytosol)
   Genes: bcoh:BC6307_05690

13. Raffinose Fructohydrolase (rxn31954_c), EC 3.2.1.26
   Melitose + H2O <=> Melibiose + D-Fructose  (cytosol)
   Genes: bcoh:BC6307_05690

Genes: cia:BEN51_10670, lalw:BTM29_10595, erm:EYR00_14535, ssch:LH95_06740, stb:SGPB_0908, sll:SLITO_v1c06890, str:Sterm_3458, str:Sterm_3457, lfm:LF20184_07460, sscu:CEP64_06360, san:gbs1330, csb:CLSA_c41100, roc:HF520_11835, cbv:U729_2187, sri:SELR_04240, lgo:JCM16774_0618, cdc:CD196_2866, cdc:CD196_3224, cdc:CD196_2135, toc:Toce_1446, cdf:CD630_22820, cdf:CD630_23260, cdc:CD196_0043, cdf:CD630_00410, cdc:CD196_2168, cdc:CD196_0964, cdc:CD196_2136, cdc:CD196_2170, cdf:CD630_00430, pdc:CDIF630_03359, cdf:CD630_33950, cdc:CD196_3227, cdf:CD630_31100, cdc:CD196_1203, arf:AR1Y2_0555, stea:C0679_02715, cdc:CD196_2555, bif:N288_07385, cdc:CD196_0424, bcoh:BC6307_05690